# Two-component system - Picosynechococcus sp. PCC 7003
KEGG pathway syl02020
Organism: Picosynechococcus sp. PCC 7003 (Prokaryotes > Bacteria > Cyanobacteriota > Picosynechococcus)
Genes are placed on KEGG's reference pathway by orthology. The organism may not use every step.
Class: Environmental Information Processing > Signal transduction

## Interactions and regulation (reference wiring, genes placed by orthology)
Orthophosphate is linked to AWQ21_10705 [phoR] (relation type not given).
AWQ21_10705 [phoR] activates AWQ21_05385 [phoB] by phosphorylation.
Manganese is linked to AWQ21_06915 [manS] (relation type not given).
AWQ21_06915 [manS] activates AWQ21_00695 [manR] by phosphorylation.
AWQ21_00695 [manR] represses expression of AWQ21_09810 [mntC], AWQ21_09815 [mntA] and AWQ21_09820 [mntB].
AWQ21_07125 [nblS] activates AWQ21_01120 [nblR] by phosphorylation.
AWQ21_14175 [sasA] activates AWQ21_06135 [rpaA] by phosphorylation.
The complex of AWQ21_06960 [pilJ]/AWQ21_11550 [pilJ] + AWQ21_11545 [pilI] activates AWQ21_06975 [pilG]/AWQ21_11535 [pilG] and AWQ21_06970 [pilH]/AWQ21_11540 [pilH] by phosphorylation.
AWQ21_06965 [cheW] activates AWQ21_02375 [cheBR] by phosphorylation.
The complex of AWQ21_00225 [pixI] + AWQ21_00230 [pixJ] + AWQ21_00235 [pixL] activates AWQ21_00215 [pixG]/AWQ21_11810 [pixG] and AWQ21_00220 [pixH] by phosphorylation.

## Genes
AWQ21_10705: histidine kinase [K07636; EC 2.7.13.3]
AWQ21_05385: DNA-binding response regulator [K07657]
AWQ21_06920: porin [K02040]
AWQ21_13110: phosphate-binding protein [K02040]
AWQ21_00425: mononuclear molybdenum enzyme YedY [K07147; EC 1.8.-.-]
AWQ21_00005: chromosomal replication initiation protein DnaA [K02313]
AWQ21_06915: two-component sensor histidine kinase [K11520; EC 2.7.13.3]
AWQ21_00695: DNA-binding response regulator [K11521]
AWQ21_09810: iron-binding protein [K11601]
AWQ21_09815: manganese transporter [K11603; EC 7.2.2.5]
AWQ21_09820: hypothetical protein [K11602]
AWQ21_07125: PAS domain-containing sensor histidine kinase [K07769; EC 2.7.13.3]
AWQ21_01120: DNA-binding response regulator [K11332]
AWQ21_14175: histidine kinase [K08479; EC 2.7.13.3]
AWQ21_06135: DNA-binding response regulator [K10697]
AWQ21_02855: DNA-binding response regulator [K11329]
AWQ21_04745: DNA-binding response regulator [K11329]
AWQ21_13200: D-alanyl-D-alanine dipeptidase [K08641; EC 3.4.13.22]
AWQ21_10880: D-alanyl-D-alanine carboxypeptidase [K07260; EC 3.4.17.14]
AWQ21_02355: malate dehydrogenase [K00027; EC 1.1.1.38]
AWQ21_13865: fatty acid desaturase [K10255; EC 1.14.19.23, 1.14.19.45]
AWQ21_06230: transcriptional regulator [K04751]
AWQ21_01240: glutamine synthetase [K01915; EC 6.3.1.2]
AWQ21_07930: type I glutamate--ammonia ligase [K01915; EC 6.3.1.2]
AWQ21_14100: hypothetical protein [K02650]
AWQ21_14105: hypothetical protein [K02650]
AWQ21_02375: hypothetical protein [K13924; EC 2.1.1.80, 3.1.1.61]
AWQ21_06965: chemotaxis protein [K03408]
AWQ21_06960: chemotaxis protein [K02660]
AWQ21_11550: chemotaxis protein [K02660]
AWQ21_11545: hypothetical protein [K02659]
AWQ21_06975: two-component system response regulator [K02657]
AWQ21_11535: regulator [K02657]
AWQ21_06970: two-component system response regulator [K02658]
AWQ21_11540: two-component system response regulator [K02658]
AWQ21_00230: chemotaxis protein [K11525]
AWQ21_00225: chemotaxis protein CheW [K11524]
AWQ21_00235: hybrid sensor histidine kinase/response regulator [K11526]
AWQ21_00215: two component response regulator [K11522]
AWQ21_11810: hypothetical protein [K11522]
AWQ21_00220: two-component system response regulator [K11523]
AWQ21_08895: hypothetical protein [K11443]
AWQ21_05765: cyclic nucleotide-binding protein [K10914]
AWQ21_09155: transcriptional regulator [K10914]
AWQ21_09485: hypothetical protein [K10914]
AWQ21_05125: hybrid sensor histidine kinase/response regulator [K11356; EC 2.7.13.3]
AWQ21_10190: sugar ABC transporter substrate-binding protein [K01991]
AWQ21_04770: protein tyrosine phosphatase [K25307; EC 3.1.3.48]
AWQ21_06600: UDP-N-acetylglucosamine 2-epimerase [K01791; EC 5.1.3.14]
AWQ21_10285: nucleotide sugar dehydrogenase [K02472; EC 1.1.1.336]
